One subsystem of 32022.895 (emmamglass/PATHGENN), a genome-scale metabolic model of Campylobacter jejuni subsp. jejuni: 20 reactions and 18 genes.
The model file names no subsystems; reactions are grouped by the subsystem or pathway that their identifiers have in BiGG, VMH, KEGG or MetaCyc, so a group may be only a fragment of its pathway.
The model names genes by KEGG entries, such as lic:LIC_12184. These are probably homologs, not this organism's own genes.

1. Serine Acetyltransferase, EC 2.3.1.30
   Acetyl-CoA + L-Serine <=> O-Acetyl-L-serine + CoA  (cytosol)
   Genes: lic:LIC_12184 or cjl:PJ17_03700

2. Cysteine Synthase, EC 2.5.1.47, 2.5.1.65
   H2S + O-Acetyl-L-serine => Acetate + L-Cysteine  (cytosol)
   Genes: cjs:CJS3_0953

3. CGT, EC 2.6.1.1, 2.6.1.3
   Mercaptopyruvate + L-Glutamate <=> 2-Oxoglutarate + L-Cysteine  (cytosol)
   Genes: cje:Cj0762c

4. L-Cysteate:2-oxoglutarate aminotransferase, EC 2.6.1.1
   L-Cysteate + 2-Oxoglutarate <=> 3-Sulfopyruvate + L-Glutamate  (cytosol)
   Genes: cje:Cj0762c

5. 3-Sulfino-L-Alanine:2-Oxoglutarate Aminotransferase, EC 2.6.1.1
   3-Sulfinoalanine + 2-Oxoglutarate <=> 3-Sulfinopyruvate + L-Glutamate  (cytosol)
   Genes: cje:Cj0762c

6. (R)-2-hydroxyacid:NAD+ oxidoreductase, EC 1.1.1.272, 1.1.1.337
   (2R)-3-Sulfolactate + NAD <=> NADH + H+ + 3-Sulfopyruvate  (cytosol)
   Genes: cje:Cj0532

7. L-Cysteine Hydrogen-Sulfide-Lyase (Deaminating; Pyruvate-Forming), EC 4.1.99.1, 4.4.1.1, 4.4.1.28
   H2O + L-Cysteine => NH3 + Pyruvate + H+ + H2S  (cytosol)
   Genes: cjj:CJJ81176_1392

8. L-Cystine L-Cysteine-Lyase (Deaminating), EC 4.4.1.1, 4.4.1.8
   L-Cystine + H2O <=> Thiocysteine + NH3 + Pyruvate  (cytosol)
   Genes: cjj:CJJ81176_1392

9. L-Serine hydro-lyase (deaminating), EC 4.3.1.17
   L-Serine <=> Dehydroalanine + H2O  (cytosol)
   Genes: cjy:QZ67_01754

10. 5'-methylthioadenosine nucleosidase, EC 3.2.2.16, 3.2.2.9
   5-Methylthioadenosine + H2O <=> 5-Methylthio-D-ribose + Adenine  (cytosol)
   Genes: ctak:4412677_00182 or cjn:ICDCCJ07001_110

11. S-Adenosyl-L-homocysteine homocysteinylribohydrolase, EC 3.2.2.9
   H2O + S-Adenosyl-homocysteine <=> S-Ribosylhomocysteine + Adenine  (cytosol)
   Genes: ctak:4412677_00182 or cjn:ICDCCJ07001_110

12. S-(5-deoxy-D-ribos-5-yl)-L-homocysteine homocysteine-lyase[(4S)-4,5-dihydroxypentan-2,3-dione-forming], EC 4.4.1.21
   S-Ribosylhomocysteine => N-(3-Oxododecanoyl)homoserine lactone + Homocysteine  (cytosol)
   Genes: cje:Cj1198

13. 5-Methyltetrahydropteroyltriglutamate---Homocysteine S-Methyltransferase, EC 2.1.1.14
   Homocysteine + 5-Methyltetrahydropteroyltri-L-glutamate => Tetrahydropteroyltri-L-glutamate + L-Methionine  (cytosol)
   Genes: cjej:N564_01164

14. 5-Methyltetrahydrofolate:L-homocysteine S-methyltransferase, EC 2.1.1.13
   Homocysteine + 5-Methyltetrahydrofolate <=> L-Methionine + Tetrahydrofolate  (cytosol)
   Genes: daa:AKL17_2636

15. L-Methionine methanethiol-lyase (deaminating), EC 4.4.1.11
   H2O + L-Methionine => MTTL + NH3 + 2-Oxobutyrate  (cytosol)
   Genes: cbi:CLJ_B0032

16. Methionine Adenosyltransferase, EC 2.5.1.6
   H2O + ATP + L-Methionine => Phosphate + PPi + S-Adenosyl-L-methionine + H+  (cytosol)
   Genes: cje:Cj1096c

17. DNA (cytosine-5-)-methyltransferase, EC 2.1.1.37
   DNA cytosine + S-Adenosyl-L-methionine <=> DNA 5-methylcytosine + S-Adenosyl-homocysteine + H+  (cytosol)
   Genes: mbh:MMB_0688 or ank:AnaeK_3948

18. Beta-cystathionase, EC 4.4.1.8
   (2R)-2-azaniumyl-4-{[(2R)-2-azaniumyl-2-carboxylatoethyl]sulfanyl}butanoate + H2O => NH3 + Pyruvate + Homocysteine  (cytosol)
   Genes: cjj:CJJ81176_1392

19. 5-Methylthio-5-deoxy-D-ribose-1-phosphate ketol-isomerase, EC 5.3.1.23
   methylthioribose-1-phosphate <=> methylthioribulose-1-phosphate  (cytosol)
   Genes: aae:aq_2114

20. 3-Mercaptolactate:NAD+ oxidoreductase, EC 1.1.1.27
   3-Mercaptolactate + NAD <=> NADH + H+ + Mercaptopyruvate  (cytosol)
   Genes: cjs:CJS3_1209

Subsystem: Cysteine and methionine metabolism